# Microbial metabolism in diverse environments - Streptomyces galilaeus (part 2 of 2)
KEGG pathway sgal01120
Organism: Streptomyces galilaeus (Prokaryotes > Bacteria > Actinomycetota > Streptomyces)
Derived from the reference map by orthology, which does not show that the pathway is active here.

## Further reactions
* (S)-4-Amino-5-oxopentanoate <=> 5-Aminolevulinate. 5-Aminolevulinate <=> (S)-4-Amino-5-oxopentanoate (R02272, EC 5.4.3.8). Catalysed by glutamate-1-semialdehyde 2,1-aminomutase: hemL (CP966_21050).
* 5-Aminolevulinate <=> Porphobilinogen. 2 5-Aminolevulinate <=> Porphobilinogen + 2 H2O (R00036, EC 4.2.1.24). Catalysed by porphobilinogen synthase: hemB (CP966_20870).
* Porphobilinogen <=> Hydroxymethylbilane. 4 Porphobilinogen + H2O <=> Hydroxymethylbilane + 4 Ammonia (R00084, EC 2.5.1.61). Catalysed by hydroxymethylbilane synthase: CP966_20855, hemC (CP966_34140).
* Hydroxymethylbilane <=> Uroporphyrinogen III. Hydroxymethylbilane <=> Uroporphyrinogen III + H2O (R03165, EC 4.2.1.75). Catalysed by uroporphyrinogen-III synthase: CP966_14080; uroporphyrinogen III methyltransferase / synthase: CP966_20860.
* Uroporphyrinogen III <=> Precorrin 2. 2 S-Adenosyl-L-methionine + Uroporphyrinogen III <=> 2 S-Adenosyl-L-homocysteine + Precorrin 2 (R03194, EC 2.1.1.107). Catalysed by uroporphyrin-III C-methyltransferase / precorrin-2 dehydrogenase / sirohydrochlorin ferrochelatase: cobA (CP966_06165); uroporphyrinogen III methyltransferase / synthase: CP966_20860.
* Precorrin 2 <=> Sirohydrochlorin. Precorrin 2 + NAD+ <=> Sirohydrochlorin + NADH + H+ (R03947, EC 1.3.1.76). Catalysed by uroporphyrin-III C-methyltransferase / precorrin-2 dehydrogenase / sirohydrochlorin ferrochelatase: cobA.
* 3-Phospho-D-glycerate <=> 3-Phosphonooxypyruvate. 3-Phospho-D-glycerate + NAD+ <=> 3-Phosphonooxypyruvate + NADH + H+ (R01513, EC 1.1.1.95). Catalysed by D-3-phosphoglycerate dehydrogenase / 2-oxoglutarate reductase: CP966_25700.
* D-Fructose 6-phosphate <=> D-Erythrose 4-phosphate. D-Fructose 6-phosphate + Orthophosphate <=> Acetyl phosphate + D-Erythrose 4-phosphate + H2O (R00761, EC 4.1.2.22). Catalysed by xylulose-5-phosphate/fructose-6-phosphate phosphoketolase: CP966_01455.
* D-Fructose 6-phosphate <=> D-Fructose 1,6-bisphosphate. Diphosphate + D-Fructose 6-phosphate <=> Orthophosphate + D-Fructose 1,6-bisphosphate (R00764, EC 2.7.1.90). Catalysed by ATP-dependent phosphofructokinase / diphosphate-dependent phosphofructokinase: CP966_04430, CP966_09445, CP966_25180.
* D-Ribose 5-phosphate <=> 5-Phospho-alpha-D-ribose 1-diphosphate. ATP + D-Ribose 5-phosphate <=> AMP + 5-Phospho-alpha-D-ribose 1-diphosphate (R01049, EC 2.7.6.1). Catalysed by ribose-phosphate pyrophosphokinase: CP966_14935, CP966_32605.
* Hydrogen sulfide + O-Acetyl-L-serine <=> Acetate + L-Cysteine. O-Acetyl-L-serine + Hydrogen sulfide <=> L-Cysteine + Acetate (R00897, EC 2.5.1.47). Catalysed by cysteine synthase: CP966_03050.
* L-Serine <=> 5,10-Methylenetetrahydromethanopterin. L-Serine + 5,6,7,8-Tetrahydromethanopterin <=> 5,10-Methylenetetrahydromethanopterin + Glycine + H2O (R09099, EC 2.1.2.1). Catalysed by glycine hydroxymethyltransferase: CP966_22540, CP966_24880, CP966_25470.
* 2-Phospho-D-glycerate <=> 3-Phospho-D-glycerate (R01518, EC 5.4.2.11). Catalysed by 2,3-bisphosphoglycerate-dependent phosphoglycerate mutase: CP966_16705.
* alpha-D-Glucose 6-phosphate <=> beta-D-Fructose 6-phosphate (R02740, EC 5.3.1.9). Catalysed by glucose-6-phosphate isomerase: CP966_08410, CP966_30510.
* Homogentisate <=> 4-Maleylacetoacetate. Homogentisate + Oxygen <=> 4-Maleylacetoacetate (R02519, EC 1.13.11.5). Catalysed by homogentisate 1,2-dioxygenase: hmgA (CP966_07110).
* Maleylpyruvate <=> 3-Fumarylpyruvate (R03868, EC 5.2.1.4). Catalysed by maleylpyruvate isomerase: CP966_08485.
* 4-Hydroxybenzoate <=> Phenol. 4-Hydroxybenzoate <=> Phenol + CO2 (R01238, EC 4.1.1.61). Catalysed by flavin prenyltransferase: CP966_21130, CP966_30940.
* 3,4-Dihydroxybenzoate <=> 3-Carboxy-cis,cis-muconate. 3,4-Dihydroxybenzoate + Oxygen <=> 3-Carboxy-cis,cis-muconate (R01631, EC 1.13.11.3). Catalysed by protocatechuate 3,4-dioxygenase, alpha subunit: pcaG (CP966_30750); protocatechuate 3,4-dioxygenase, beta subunit: pcaH (CP966_30755).
* Formate <=> CO2. Formate + NAD+ <=> H+ + CO2 + NADH (R00519, EC 1.17.1.9). Catalysed by formate dehydrogenase subunit gamma: CP966_06925.
* 4-Hydroxybenzoate <=> 3,4-Dihydroxybenzoate. 4-Hydroxybenzoate + Oxygen + NADPH + H+ <=> 3,4-Dihydroxybenzoate + NADP+ + H2O (R01298, EC 1.14.13.2). Catalysed by p-hydroxybenzoate 3-monooxygenase: CP966_04795, CP966_14755.
* S-(Hydroxymethyl)glutathione <=> S-Formylglutathione. S-(Hydroxymethyl)glutathione + NAD+ <=> S-Formylglutathione + NADH + H+ (R06983, EC 1.1.1.284). Catalysed by S-(hydroxymethyl)glutathione dehydrogenase / alcohol dehydrogenase: CP966_07060, CP966_10375.
* 3-Hydroxybenzaldehyde <=> 3-Hydroxybenzoate. 3-Hydroxybenzaldehyde + NAD+ + H2O <=> 3-Hydroxybenzoate + NADH + H+ (R07667, EC 1.2.1.28). Catalysed by benzaldehyde dehydrogenase (NAD): CP966_32220.
* 4-Hydroxybenzaldehyde <=> 4-Hydroxybenzoate. 4-Hydroxybenzaldehyde + NAD+ + H2O <=> 4-Hydroxybenzoate + NADH + H+ (R01293, EC 1.2.1.28). Catalysed by benzaldehyde dehydrogenase (NAD): CP966_32220.
* D-Gluconic acid <=> 6-Phospho-D-gluconate. ATP + D-Gluconic acid <=> ADP + 6-Phospho-D-gluconate (R01737, EC 2.7.1.12). Catalysed by gluconokinase: CP966_06905.
* L-Aspartate 4-semialdehyde <=> (2S,4S)-4-Hydroxy-2,3,4,5-tetrahydrodipicolinate. L-Aspartate 4-semialdehyde + Pyruvate <=> (2S,4S)-4-Hydroxy-2,3,4,5-tetrahydrodipicolinate + H2O (R10147, EC 4.3.3.7). Catalysed by 4-hydroxy-tetrahydrodipicolinate synthase: CP966_08135, dapA (CP966_08230), dapA (CP966_26815).
* L-2,4-Diaminobutanoate <=> 1,3-Diaminopropane. L-2,4-Diaminobutanoate <=> 1,3-Diaminopropane + CO2 (R07650, EC 4.1.1.86). Catalysed by L-2,4-diaminobutyrate decarboxylase: CP966_08870, CP966_13285.
* Ectoine <=> 5-Hydroxyectoine. Ectoine + 2-Oxoglutarate + Oxygen <=> 5-Hydroxyectoine + Succinate + CO2 (R08050, EC 1.14.11.55). Catalysed by ectoine hydroxylase: thpD (CP966_07990).
* 3-Hydroxypimeloyl-CoA <=> 3-Oxopimeloyl-CoA. 3-Hydroxypimeloyl-CoA + NAD+ <=> 3-Oxopimeloyl-CoA + NADH + H+ (R05305, EC 1.1.1.35). Catalysed by 3-hydroxyacyl-CoA dehydrogenase / enoyl-CoA hydratase / 3-hydroxybutyryl-CoA epimerase: CP966_30920.
* 3-Oxopimeloyl-CoA <=> Glutaryl-CoA. 3-Oxopimeloyl-CoA + CoA <=> Glutaryl-CoA + Acetyl-CoA (R05586, EC 2.3.1.16). Catalysed by acetyl-CoA acyltransferase: CP966_04875, CP966_28075.
* Xanthine <=> Urate. Xanthine + NAD+ + H2O <=> Urate + NADH + H+ (R02103, EC 1.17.1.4). Catalysed by xanthine dehydrogenase YagR molybdenum-binding subunit: CP966_00485, CP966_33160; xanthine dehydrogenase YagS FAD-binding subunit: CP966_00480, CP966_33165; xanthine dehydrogenase YagT iron-sulfur-binding subunit: CP966_00475, CP966_33170.
* Urate <=> 5-Hydroxyisourate. Urate + Oxygen + H2O <=> 5-Hydroxyisourate + Hydrogen peroxide (R02106, EC 1.7.3.3). Catalysed by urate oxidase: pucL (CP966_29230).
* 5-Hydroxyisourate <=> 5-Hydroxy-2-oxo-4-ureido-2,5-dihydro-1H-imidazole-5-carboxylate. 5-Hydroxyisourate + H2O <=> 5-Hydroxy-2-oxo-4-ureido-2,5-dihydro-1H-imidazole-5-carboxylate (R06601, EC 3.5.2.17). Catalysed by 5-hydroxyisourate hydrolase: uraH (CP966_29225).
* 5-Hydroxy-2-oxo-4-ureido-2,5-dihydro-1H-imidazole-5-carboxylate <=> (S)-Allantoin. 5-Hydroxy-2-oxo-4-ureido-2,5-dihydro-1H-imidazole-5-carboxylate <=> (S)-Allantoin + CO2 (R06604, EC 4.1.1.97). Catalysed by 2-oxo-4-hydroxy-4-carboxy-5-ureidoimidazoline decarboxylase: CP966_22665, uraD (CP966_29220).
* (S)-Allantoin <=> Allantoate. (S)-Allantoin + H2O <=> Allantoate (R02425, EC 3.5.2.5). Catalysed by allantoinase: allB (CP966_29375).
* Allantoate <=> (S)-Ureidoglycolate + Urea. Allantoate + H2O <=> (S)-Ureidoglycolate + Urea (R02422, EC 3.5.3.4). Catalysed by allantoicase: alc (CP966_29380).
* Urea <=> HCO3- + Ammonia. Urea + 2 H2O <=> HCO3- + 2 Ammonia (R13420, EC 3.5.1.5). Catalysed by urease subunit alpha: CP966_04515; urease subunit beta: CP966_04520; urease subunit gamma: CP966_04525.
* Ammonia <=> L-Glutamine. ATP + L-Glutamate + Ammonia <=> ADP + Orthophosphate + L-Glutamine (R00253, EC 6.3.1.2). Catalysed by glutamine synthetase: CP966_06455, glnA (CP966_09835), CP966_09950, glnA (CP966_10085).
* (S)-Allantoin <=> (R)(-)-Allantoin (R03925, EC 5.1.99.3). Catalysed by allantoin racemase: CP966_08700.
* 1,3,7-Trimethyluric acid <=> 3,6,8-Trimethylallantoin. 1,3,7-Trimethyluric acid + Oxygen + 2 H2O <=> 3,6,8-Trimethylallantoin + CO2 + Hydrogen peroxide (R07981, EC 1.7.3.3). Catalysed by urate oxidase: pucL.
* Acrylic acid <=> Acrylamide. Acrylic acid + Ammonia <=> Acrylamide + H2O (R05551, EC 3.5.1.4). Catalysed by amidase: CP966_21490, CP966_31905, CP966_32110.
* O-Succinyl-L-homoserine + Hydrogen sulfide <=> L-Homocysteine + Succinate (R01288, EC 2.5.1.48). Catalysed by cystathionine gamma-synthase: CP966_23125.
* Anthranilate <=> Anthraniloyl-CoA. ATP + Anthranilate + CoA <=> AMP + Diphosphate + Anthraniloyl-CoA (R00982, EC 6.2.1.32). Catalysed by 2-aminobenzoate-CoA ligase: CP966_27710.
* Anthraniloyl-CoA <=> 2-Amino-5-oxocyclohex-1-enecarbonyl-CoA. Anthraniloyl-CoA + Oxygen + 2 NADH + 2 H+ <=> 2-Amino-5-oxocyclohex-1-enecarbonyl-CoA + H2O + 2 NAD+ (R03998, EC 1.14.13.40). Catalysed by anthraniloyl-CoA monooxygenase: CP966_27700.
* Anthraniloyl-CoA <=> 2-Amino-5-oxocyclohex-1-enecarbonyl-CoA. Anthraniloyl-CoA + Oxygen + 2 NADPH + 2 H+ <=> 2-Amino-5-oxocyclohex-1-enecarbonyl-CoA + H2O + 2 NADP+ (R03999, EC 1.14.13.40). Catalysed by anthraniloyl-CoA monooxygenase: CP966_27700.
* Thiosulfate <=> Sulfite. Thiosulfate + Cyanide ion <=> Sulfite + Thiocyanate (R01931, EC 2.8.1.1). Catalysed by thiosulfate/3-mercaptopyruvate sulfurtransferase: CP966_16895, CP966_27400.
* D-Glucose 1-phosphate <=> UDP-glucose. UTP + D-Glucose 1-phosphate <=> Diphosphate + UDP-glucose (R00289, EC 2.7.7.9). Catalysed by UTP--glucose-1-phosphate uridylyltransferase: galU (CP966_15360).
* UDP-glucose <=> UDP-glucuronate. UDP-glucose + H2O + 2 NAD+ <=> UDP-glucuronate + 2 NADH + 2 H+ (R00286, EC 1.1.1.22). Catalysed by UDPglucose 6-dehydrogenase: CP966_14535.
* O-Phospho-L-serine <=> L-Serine. O-Phospho-L-serine + H2O <=> L-Serine + Orthophosphate (R00582, EC 3.1.3.3). Catalysed by phosphoserine phosphatase: serB (CP966_07645), CP966_18070.
* (R)-Lactate <=> Pyruvate. (R)-Lactate + NAD+ <=> Pyruvate + NADH + H+ (R00704, EC 1.1.1.28). Catalysed by D-lactate dehydrogenase: CP966_09440.
* Ethanol <=> Acetaldehyde. Ethanol + NADP+ <=> Acetaldehyde + NADPH + H+ (R00746, EC 1.1.1.2). Catalysed by alcohol dehydrogenase (NADP+): CP966_23060.
* Ethanol <=> Acetaldehyde. Ethanol + NAD+ <=> Acetaldehyde + NADH + H+ (R00754, EC 1.1.1.1). Catalysed by alcohol dehydrogenase: CP966_35065; S-(hydroxymethyl)glutathione dehydrogenase / alcohol dehydrogenase: CP966_07060, CP966_10375.
* D-Fructose 1-phosphate <=> Glycerone phosphate. D-Fructose 1-phosphate <=> Glycerone phosphate + D-Glyceraldehyde (R02568, EC 4.1.2.13). Catalysed by fructose-bisphosphate aldolase, class II: CP966_03120, CP966_19590.
* alpha-D-Glucose <=> beta-D-Glucose (R01602, EC 5.1.3.3). Catalysed by aldose 1-epimerase: CP966_10835, CP966_19580.
* beta-D-Glucose <=> beta-D-Glucose 6-phosphate. ATP + beta-D-Glucose <=> ADP + beta-D-Glucose 6-phosphate (R01600, EC 2.7.1.2). Catalysed by glucokinase: CP966_03210, CP966_09480, CP966_16430, CP966_29445.
* beta-D-Glucose <=> beta-D-Glucose 6-phosphate. Polyphosphate + beta-D-Glucose <=> Polyphosphate + beta-D-Glucose 6-phosphate (R02187, EC 2.7.1.63). Catalysed by polyphosphate glucokinase: CP966_23630.
* alpha-D-Glucose <=> alpha-D-Glucose 6-phosphate. ATP + alpha-D-Glucose <=> ADP + alpha-D-Glucose 6-phosphate (R01786, EC 2.7.1.2). Catalysed by glucokinase: CP966_03210, CP966_09480, CP966_16430, CP966_29445.
* alpha-D-Glucose <=> alpha-D-Glucose 6-phosphate. Polyphosphate + alpha-D-Glucose <=> Polyphosphate + alpha-D-Glucose 6-phosphate (R02189, EC 2.7.1.63). Catalysed by polyphosphate glucokinase: CP966_23630.
* D-Glucose 1-phosphate <=> alpha-D-Glucose 6-phosphate (R00959, EC 5.4.2.2). Catalysed by phosphoglucomutase: CP966_33445.
* Butanoyl-CoA <=> Crotonoyl-CoA. Butanoyl-CoA + FAD <=> FADH2 + Crotonoyl-CoA (R01175, EC 1.3.8.1). Catalysed by butyryl-CoA dehydrogenase: CP966_07040.
* Butanoyl-CoA <=> Crotonoyl-CoA. Butanoyl-CoA + NADP+ <=> Crotonoyl-CoA + NADPH + H+ (R09738, EC 1.3.1.86). Catalysed by crotonyl-CoA reductase: ccrA (CP966_29715).
* myo-Inositol <=> 2,4,6/3,5-Pentahydroxycyclohexanone. myo-Inositol + NAD+ <=> 2,4,6/3,5-Pentahydroxycyclohexanone + NADH + H+ (R01183, EC 1.1.1.18). Catalysed by myo-inositol 2-dehydrogenase / D-chiro-inositol 1-dehydrogenase: CP966_01270, CP966_29420, CP966_31425.
* 2,4,6/3,5-Pentahydroxycyclohexanone <=> 3D-3,5/4-Trihydroxycyclohexane-1,2-dione. 2,4,6/3,5-Pentahydroxycyclohexanone <=> 3D-3,5/4-Trihydroxycyclohexane-1,2-dione + H2O (R02782, EC 4.2.1.44). Catalysed by inosose dehydratase: CP966_12955.
* 3D-3,5/4-Trihydroxycyclohexane-1,2-dione <=> 5-Deoxy-D-glucuronate. 3D-3,5/4-Trihydroxycyclohexane-1,2-dione + H2O <=> 5-Deoxy-D-glucuronate (R08603, EC 3.7.1.22). Catalysed by 3D-(3,5/4)-trihydroxycyclohexane-1,2-dione acylhydrolase (decyclizing): iolD (CP966_12935).
* 5-Deoxy-D-glucuronate <=> 2-Deoxy-5-keto-D-gluconic acid (R08503, EC 5.3.1.30). Catalysed by 5-deoxy-glucuronate isomerase: iolB (CP966_12940).
* 2-Deoxy-5-keto-D-gluconic acid <=> 2-Deoxy-5-keto-D-gluconic acid 6-phosphate. 2-Deoxy-5-keto-D-gluconic acid + ATP <=> 2-Deoxy-5-keto-D-gluconic acid 6-phosphate + ADP (R05661, EC 2.7.1.92). Catalysed by 5-dehydro-2-deoxygluconokinase: iolC (CP966_12950).
* Benzoyl phosphate <=> Benzoate. Benzoyl phosphate + H2O <=> Benzoate + Orthophosphate (R01421, EC 3.6.1.7). Catalysed by acylphosphatase: CP966_26040.
* Cholesterol <=> Cholest-4-en-3-one. Cholesterol + Oxygen <=> Cholest-4-en-3-one + Hydrogen peroxide (R01459, EC 1.1.3.6). Catalysed by cholesterol oxidase: CP966_09510, CP966_22295.
* Cholest-4-en-3-one <=> Delta4-Dafachronic acid. Cholest-4-en-3-one + 6 Reduced ferredoxin + 6 H+ + 3 Oxygen <=> Delta4-Dafachronic acid + 6 Oxidized ferredoxin + 4 H2O (R11357, EC 1.14.15.29). Catalysed by cholest-4-en-3-one 26-monooxygenase: CP966_10520.
* Delta4-Dafachronic acid <=> (25S)-3-Oxocholest-4-en-26-oyl-CoA. ATP + Delta4-Dafachronic acid + CoA <=> AMP + Diphosphate + (25S)-3-Oxocholest-4-en-26-oyl-CoA (R10770, EC 6.2.1.42). Catalysed by 3-oxocholest-4-en-26-oate---CoA ligase: CP966_01335.
* (25S)-3-Oxocholest-4-en-26-oyl-CoA <=> 3-Oxocholest-4,24-dien-26-oyl-CoA. (25S)-3-Oxocholest-4-en-26-oyl-CoA + Acceptor <=> 3-Oxocholest-4,24-dien-26-oyl-CoA + Reduced acceptor (R13463, EC 1.3.99.-). Catalysed by 3-oxocholest-4-en-26-oyl-CoA dehydrogenase alpha subunit: CP966_01415; 3-oxocholest-4-en-26-oyl-CoA dehydrogenase beta subunit: CP966_18475.
* (25R)-3-Oxocholest-4-en-26-oate <=> (25R)-3-Oxocholest-4-en-26-oyl-CoA. (25R)-3-Oxocholest-4-en-26-oate + ATP + CoA <=> (25R)-3-Oxocholest-4-en-26-oyl-CoA + AMP + Diphosphate (R13461, EC 6.2.1.42). Catalysed by 3-oxocholest-4-en-26-oate---CoA ligase: CP966_01335.
* Pyridoxine <=> Pyridoxal. Pyridoxine + NADP+ <=> Pyridoxal + NADPH + H+ (R01708, EC 1.1.1.65). Catalysed by pyridoxine 4-dehydrogenase: CP966_01050, CP966_18950.
* Pyridoxamine <=> Pyridoxal. Pyridoxamine + H2O + Oxygen <=> Pyridoxal + Ammonia + Hydrogen peroxide (R01710, EC 1.4.3.5). Catalysed by pyridoxamine 5'-phosphate oxidase: CP966_15800, pdxH (CP966_16090).
* Pyridoxine <=> Pyridoxal. Pyridoxine + Oxygen <=> Pyridoxal + Hydrogen peroxide (R01711, EC 1.4.3.5). Catalysed by pyridoxamine 5'-phosphate oxidase: CP966_15800, pdxH.
* L-Homoserine <=> O-Phospho-L-homoserine. ATP + L-Homoserine <=> ADP + O-Phospho-L-homoserine (R01771, EC 2.7.1.39). Catalysed by homoserine kinase: CP966_24835.
* O-Phospho-L-homoserine <=> L-Threonine. O-Phospho-L-homoserine + H2O <=> L-Threonine + Orthophosphate (R01466, EC 4.2.3.1). Catalysed by threonine synthase: CP966_16400, CP966_24830.
* L-Threonine <=> Glycine. L-Threonine <=> Glycine + Acetaldehyde (R00751, EC 4.1.2.48). Catalysed by threonine aldolase: CP966_03285.
* L-Homoserine <=> L-Aspartate 4-semialdehyde. L-Homoserine + NAD+ <=> L-Aspartate 4-semialdehyde + NADH + H+ (R01773, EC 1.1.1.3). Catalysed by homoserine dehydrogenase: CP966_24825.
* L-Homoserine <=> L-Aspartate 4-semialdehyde. L-Homoserine + NADP+ <=> L-Aspartate 4-semialdehyde + NADPH + H+ (R01775, EC 1.1.1.3). Catalysed by homoserine dehydrogenase: CP966_24825.
* Androstenedione <=> Androsta-1,4-diene-3,17-dione. Androstenedione + Acceptor <=> Androsta-1,4-diene-3,17-dione + Reduced acceptor (R09884, EC 1.3.99.4). Catalysed by 3-oxosteroid 1-dehydrogenase: CP966_21220.
* 3-[(3aS,4S,7aS)-7a-Methyl-1,5-dioxo-octahydro-1H-inden-4-yl]propanoate <=> 3-[(3aS,4S,7aS)-7a-Methyl-1,5-dioxo-octahydro-1H-inden-4-yl]propanoyl-CoA. ATP + 3-[(3aS,4S,7aS)-7a-Methyl-1,5-dioxo-octahydro-1H-inden-4-yl]propanoate + CoA <=> AMP + Diphosphate + 3-[(3aS,4S,7aS)-7a-Methyl-1,5-dioxo-octahydro-1H-inden-4-yl]propanoyl-CoA (R10769, EC 6.2.1.41). Catalysed by HIP---CoA ligase: CP966_15740.
* Pectin <=> Pectate. Pectin + n H2O <=> n Methanol + Pectate (R02362, EC 3.1.1.11). Catalysed by pectinesterase: CP966_08070, CP966_08075, CP966_08095, CP966_16950.
* Pectate <=> 4-(4-Deoxy-alpha-D-gluc-4-enuronosyl)-D-galacturonate. Pectate <=> 4-(4-Deoxy-alpha-D-gluc-4-enuronosyl)-D-galacturonate + Pectate (R02361, EC 4.2.2.2). Catalysed by pectate lyase: CP966_08095, CP966_16950, CP966_08080, CP966_08115, CP966_18755; pectate lyase: CP966_03405, CP966_08045.
* L-Rhamnose <=> L-Rhamnulose (R02437, EC 5.3.1.14). Catalysed by L-rhamnose isomerase / sugar isomerase: rhaI (CP966_32455).
* L-Rhamnulose <=> L-Rhamnulose 1-phosphate. ATP + L-Rhamnulose <=> ADP + L-Rhamnulose 1-phosphate (R03014, EC 2.7.1.5). Catalysed by rhamnulokinase: CP966_32445.
* N-Succinyl-LL-2,6-diaminoheptanedioate <=> LL-2,6-Diaminoheptanedioate. N-Succinyl-LL-2,6-diaminoheptanedioate + H2O <=> Succinate + LL-2,6-Diaminoheptanedioate (R02734, EC 3.5.1.18). Catalysed by succinyl-diaminopimelate desuccinylase: CP966_23850.
* LL-2,6-Diaminoheptanedioate <=> meso-2,6-Diaminoheptanedioate (R02735, EC 5.1.1.7). Catalysed by diaminopimelate epimerase: CP966_27110.
* meso-2,6-Diaminoheptanedioate <=> L-Lysine. meso-2,6-Diaminoheptanedioate <=> L-Lysine + CO2 (R00451, EC 4.1.1.20). Catalysed by diaminopimelate decarboxylase: CP966_19305, lysA (CP966_24820).
* L-Fuculose 1-phosphate <=> (S)-Lactaldehyde + Glycerone phosphate. L-Fuculose 1-phosphate <=> Glycerone phosphate + (S)-Lactaldehyde (R02262, EC 4.1.2.17). Catalysed by L-fuculose-phosphate aldolase: CP966_07840, CP966_31515.
* D-Fructose <=> D-Fructose 1-phosphate. Protein N(pi)-phospho-L-histidine + D-Fructose <=> Protein histidine + D-Fructose 1-phosphate (R03232, EC 2.7.1.202). Catalysed by fructose PTS system EIIBC or EIIC component: CP966_15435.
* 2-Carboxy-2,5-dihydro-5-oxofuran-2-acetate <=> 3-Carboxy-cis,cis-muconate (R03307, EC 5.5.1.2). Catalysed by 3-carboxy-cis,cis-muconate cycloisomerase: pcaB (CP966_30745).
* 2-Carboxy-2,5-dihydro-5-oxofuran-2-acetate <=> 2-Oxo-2,3-dihydrofuran-5-acetate. 2-Carboxy-2,5-dihydro-5-oxofuran-2-acetate <=> 2-Oxo-2,3-dihydrofuran-5-acetate + CO2 (R03470, EC 4.1.1.44). Catalysed by 3-oxoadipate enol-lactonase / 4-carboxymuconolactone decarboxylase: pcaC, pcaD.
* D-Allose 6-phosphate <=> D-Allulose 6-phosphate (R09030, EC 5.3.1.6). Catalysed by ribose 5-phosphate isomerase B: CP966_01460, CP966_12300.
* 3-Hydroxy-3-(4-methylpent-3-en-1-yl)glutaryl-CoA <=> 7-Methyl-3-oxo-6-octenoyl-CoA. 3-Hydroxy-3-(4-methylpent-3-en-1-yl)glutaryl-CoA <=> 7-Methyl-3-oxo-6-octenoyl-CoA + Acetate (R08090, EC 4.1.3.4). Catalysed by hydroxymethylglutaryl-CoA lyase: CP966_13255.
* 7-Methyl-3-oxo-6-octenoyl-CoA <=> 5-Methylhex-4-enoyl-CoA + Acetyl-CoA. 7-Methyl-3-oxo-6-octenoyl-CoA + CoA <=> 5-Methylhex-4-enoyl-CoA + Acetyl-CoA (R08091, EC 2.3.1.16). Catalysed by acetyl-CoA acyltransferase: CP966_04875, CP966_28075.
* (2E)-5-Methylhexa-2,4-dienoyl-CoA <=> 3-Hydroxy-5-methylhex-4-enoyl-CoA. (2E)-5-Methylhexa-2,4-dienoyl-CoA + H2O <=> 3-Hydroxy-5-methylhex-4-enoyl-CoA (R08093, EC 4.2.1.17). Catalysed by enoyl-CoA hydratase: CP966_25400; 3-hydroxyacyl-CoA dehydrogenase / enoyl-CoA hydratase / 3-hydroxybutyryl-CoA epimerase: CP966_30920.
* 3-Hydroxy-5-methylhex-4-enoyl-CoA <=> 5-Methyl-3-oxo-4-hexenoyl-CoA. 3-Hydroxy-5-methylhex-4-enoyl-CoA + NAD+ <=> 5-Methyl-3-oxo-4-hexenoyl-CoA + NADH + H+ (R08094, EC 1.1.1.35). Catalysed by 3-hydroxyacyl-CoA dehydrogenase / enoyl-CoA hydratase / 3-hydroxybutyryl-CoA epimerase: CP966_30920.
* 5-Methyl-3-oxo-4-hexenoyl-CoA <=> 3-Methylcrotonyl-CoA. 5-Methyl-3-oxo-4-hexenoyl-CoA + CoA <=> 3-Methylcrotonyl-CoA + Acetyl-CoA (R08095, EC 2.3.1.16). Catalysed by acetyl-CoA acyltransferase: CP966_04875, CP966_28075.
* O-Phospho-L-serine <=> 3-Phosphonooxypyruvate. O-Phospho-L-serine + 2-Oxoglutarate <=> 3-Phosphonooxypyruvate + L-Glutamate (R04173, EC 2.6.1.52). Catalysed by phosphoserine aminotransferase: serC (CP966_16150).
* 2,3,4,5-Tetrahydrodipicolinate <=> (2S,4S)-4-Hydroxy-2,3,4,5-tetrahydrodipicolinate. 2,3,4,5-Tetrahydrodipicolinate + NAD+ + H2O <=> (2S,4S)-4-Hydroxy-2,3,4,5-tetrahydrodipicolinate + NADH + H+ (R04198, EC 1.17.1.8). Catalysed by 4-hydroxy-tetrahydrodipicolinate reductase: CP966_26790.
* 2,3,4,5-Tetrahydrodipicolinate <=> (2S,4S)-4-Hydroxy-2,3,4,5-tetrahydrodipicolinate. 2,3,4,5-Tetrahydrodipicolinate + NADP+ + H2O <=> (2S,4S)-4-Hydroxy-2,3,4,5-tetrahydrodipicolinate + NADPH + H+ (R04199, EC 1.17.1.8). Catalysed by 4-hydroxy-tetrahydrodipicolinate reductase: CP966_26790.
* Protoanemonin <=> cis-Acetylacrylate. Protoanemonin + H2O <=> cis-Acetylacrylate (R05510, EC 3.1.1.45). Catalysed by carboxymethylenebutenolidase: CP966_15980, CP966_34240.
* 2,3,4,5-Tetrahydrodipicolinate <=> N-Succinyl-2-L-amino-6-oxoheptanedioate. Succinyl-CoA + 2,3,4,5-Tetrahydrodipicolinate + H2O <=> CoA + N-Succinyl-2-L-amino-6-oxoheptanedioate (R04365, EC 2.3.1.117). Catalysed by 2,3,4,5-tetrahydropyridine-2,6-dicarboxylate N-succinyltransferase: dapD (CP966_08245).
* N-Succinyl-LL-2,6-diaminoheptanedioate <=> N-Succinyl-2-L-amino-6-oxoheptanedioate. N-Succinyl-LL-2,6-diaminoheptanedioate + 2-Oxoglutarate <=> N-Succinyl-2-L-amino-6-oxoheptanedioate + L-Glutamate (R04475, EC 2.6.1.17). Catalysed by acetylornithine/N-succinyldiaminopimelate aminotransferase: CP966_06285; N-succinyldiaminopimelate aminotransferase: dapC (CP966_19555).
* cis-4-Carboxymethylenebut-2-en-4-olide <=> 2-Maleylacetate. cis-4-Carboxymethylenebut-2-en-4-olide + H2O <=> 2-Maleylacetate (R03893, EC 3.1.1.45). Catalysed by carboxymethylenebutenolidase: CP966_15980, CP966_34240.
* Chloroacetaldehyde <=> Chloroacetic acid. Chloroacetaldehyde + NAD+ + H2O <=> Chloroacetic acid + NADH + H+ (R05286, EC 1.2.1.3). Catalysed by aldehyde dehydrogenase (NAD+): CP966_01060, CP966_02480, CP966_07065, CP966_10475, CP966_20375, CP966_22920, CP966_33685.
* trans-3-Chloro-2-propene-1-ol <=> trans-3-Chloroallyl aldehyde. trans-3-Chloro-2-propene-1-ol + NAD+ <=> trans-3-Chloroallyl aldehyde + NADH + H+ (R05233, EC 1.1.1.1). Catalysed by alcohol dehydrogenase: CP966_35065; S-(hydroxymethyl)glutathione dehydrogenase / alcohol dehydrogenase: CP966_07060, CP966_10375.
* trans-3-Chloroallyl aldehyde <=> trans-3-Chloroacrylic acid. trans-3-Chloroallyl aldehyde + H2O <=> trans-3-Chloroacrylic acid + 2 H+ (R05237, EC 1.2.1.3). Catalysed by aldehyde dehydrogenase (NAD+): CP966_01060, CP966_02480, CP966_07065, CP966_10475, CP966_20375, CP966_22920, CP966_33685.
* cis-3-Chloro-2-propene-1-ol <=> cis-3-Chloroallyl aldehyde. cis-3-Chloro-2-propene-1-ol + NAD+ <=> cis-3-Chloroallyl aldehyde + NADH + H+ (R05234, EC 1.1.1.1). Catalysed by alcohol dehydrogenase: CP966_35065; S-(hydroxymethyl)glutathione dehydrogenase / alcohol dehydrogenase: CP966_07060, CP966_10375.
* cis-3-Chloroallyl aldehyde <=> cis-3-Chloroacrylic acid. cis-3-Chloroallyl aldehyde + H2O <=> cis-3-Chloroacrylic acid + 2 H+ (R05238, EC 1.2.1.3). Catalysed by aldehyde dehydrogenase (NAD+): CP966_01060, CP966_02480, CP966_07065, CP966_10475, CP966_20375, CP966_22920, CP966_33685.
* Phenylacetaldehyde <=> Phenylacetic acid. Phenylacetaldehyde + NAD+ + H2O <=> Phenylacetic acid + NADH + H+ (R02536, EC 1.2.1.39). Catalysed by phenylacetaldehyde dehydrogenase: CP966_32620.
* Benzoylacetyl-CoA <=> Benzoyl-CoA. Benzoylacetyl-CoA + CoA <=> Benzoyl-CoA + Acetyl-CoA (R05506, EC 2.3.1.16). Catalysed by acetyl-CoA acyltransferase: CP966_04875, CP966_28075.
* 3-(3-Hydroxyphenyl)propanoic acid <=> 3-(2,3-Dihydroxyphenyl)propanoate. 3-(3-Hydroxyphenyl)propanoic acid + Oxygen + NADH + H+ <=> 3-(2,3-Dihydroxyphenyl)propanoate + H2O + NAD+ (R06786, EC 1.14.13.127). Catalysed by 3-(3-hydroxy-phenyl)propionate hydroxylase: CP966_26990.
* Phenylpropanoate <=> cis-3-(Carboxy-ethyl)-3,5-cyclo-hexadiene-1,2-diol. Phenylpropanoate + Oxygen + NADH + H+ <=> cis-3-(Carboxy-ethyl)-3,5-cyclo-hexadiene-1,2-diol + NAD+ (R06782, EC 1.14.12.19). Catalysed by 3-phenylpropionate/trans-cinnamate dioxygenase ferredoxin reductase component: CP966_02595, CP966_09375, CP966_11335; 3-phenylpropionate/trans-cinnamate dioxygenase ferredoxin component: CP966_05360, CP966_08275.
* cis-2-Chloro-4-carboxymethylenebut-2-en-1,4-olide <=> 2-Chloromaleylacetate. cis-2-Chloro-4-carboxymethylenebut-2-en-1,4-olide + H2O <=> 2-Chloromaleylacetate (R05511, EC 3.1.1.45). Catalysed by carboxymethylenebutenolidase: CP966_15980, CP966_34240.
* trans-4-Carboxymethylenebut-2-en-4-olide <=> 2-Maleylacetate. trans-4-Carboxymethylenebut-2-en-4-olide + H2O <=> 2-Maleylacetate (R06838, EC 3.1.1.45). Catalysed by carboxymethylenebutenolidase: CP966_15980, CP966_34240.
* Urea-1-carboxylate <=> CO2. Urea-1-carboxylate + H2O <=> 2 CO2 + 2 Ammonia (R00005, EC 3.5.1.54). Catalysed by allophanate hydrolase: atzF (CP966_06590).
* 2,5-Dichloro-carboxymethylenebut-2-en-4-olide <=> 2,5-Dichloro-4-oxohex-2-enedioate. 2,5-Dichloro-carboxymethylenebut-2-en-4-olide + H2O <=> 2,5-Dichloro-4-oxohex-2-enedioate (R06835, EC 3.1.1.45). Catalysed by carboxymethylenebutenolidase: CP966_15980, CP966_34240.
* 1-Hydroxymethylnaphthalene <=> 1-Naphthaldehyde. 1-Hydroxymethylnaphthalene + NAD+ <=> 1-Naphthaldehyde + NADH + H+ (R06917, EC 1.1.1.1). Catalysed by alcohol dehydrogenase: CP966_35065; S-(hydroxymethyl)glutathione dehydrogenase / alcohol dehydrogenase: CP966_07060, CP966_10375.
* (2-Naphthyl)methanol <=> 2-Naphthaldehyde. (2-Naphthyl)methanol + NAD+ <=> 2-Naphthaldehyde + NADH + H+ (R06927, EC 1.1.1.1). Catalysed by alcohol dehydrogenase: CP966_35065; S-(hydroxymethyl)glutathione dehydrogenase / alcohol dehydrogenase: CP966_07060, CP966_10375.
* 2-Phenylacetamide <=> Phenylacetic acid. 2-Phenylacetamide + H2O <=> Phenylacetic acid + Ammonia (R02540, EC 3.5.1.4). Catalysed by amidase: CP966_21490, CP966_31905, CP966_32110.
* Benzamide <=> Benzoate. Benzamide + H2O <=> Benzoate + Ammonia (R05590, EC 3.5.1.4). Catalysed by amidase: CP966_21490, CP966_31905, CP966_32110.
* Trinitrotoluene <=> 4-Hydroxylamino-2,6-dinitrotoluene. Trinitrotoluene + 2 NADPH + 2 H+ <=> 4-Hydroxylamino-2,6-dinitrotoluene + 2 NADP+ + H2O (R08014, EC 1.-.-.-). Catalysed by N-ethylmaleimide reductase: CP966_33675.
* 2,4-Diamino-6-nitrotoluene <=> 2,4-Diamino-6-hydroxylaminotoluene (R08034, EC 1.12.99.6). Catalysed by hydrogenase large subunit: CP966_03875; hydrogenase small subunit: CP966_03880.
* Trinitrotoluene <=> 4-Hydroxylamino-2,6-dinitrotoluene. Trinitrotoluene + 2 NADH + 2 H+ <=> 4-Hydroxylamino-2,6-dinitrotoluene + 2 NAD+ + H2O (R08017, EC 1.-.-.-). Catalysed by N-ethylmaleimide reductase: CP966_33675.
* Trinitrotoluene <=> 2-Hydroxylamino-4,6-dinitrotoluene. Trinitrotoluene + 2 NADH + 2 H+ <=> 2-Hydroxylamino-4,6-dinitrotoluene + 2 NAD+ + H2O (R08042, EC 1.-.-.-). Catalysed by N-ethylmaleimide reductase: CP966_33675.
* 5-Fluoromuconolactone <=> 2-Maleylacetate. 5-Fluoromuconolactone + H2O <=> 2-Maleylacetate + Hydrofluoric acid (R08120, EC 3.1.1.45). Catalysed by carboxymethylenebutenolidase: CP966_15980, CP966_34240.
* 4-Fluoromuconolactone <=> 2-Maleylacetate. 4-Fluoromuconolactone + H2O <=> 2-Maleylacetate + Hydrofluoric acid (R08121, EC 3.1.1.45). Catalysed by carboxymethylenebutenolidase: CP966_15980, CP966_34240.
* L-Fucose <=> L-Fucono-1,5-lactone. L-Fucose + NAD+ <=> L-Fucono-1,5-lactone + NADH + H+ (R08926, EC 1.1.1.122). Catalysed by D-threo-aldose 1-dehydrogenase: CP966_31925.
* L-Fucono-1,5-lactone <=> L-Fuconate. L-Fucono-1,5-lactone + H2O <=> L-Fuconate (R10689, EC 3.1.1.120). Catalysed by L-fucono-1,5-lactonase: CP966_31930.
* L-Fuconate <=> 2-Dehydro-3-deoxy-L-fuconate. L-Fuconate <=> 2-Dehydro-3-deoxy-L-fuconate + H2O (R03688, EC 4.2.1.68). Catalysed by L-fuconate dehydratase: CP966_31915.
* 2,3,5-Trichlorodienelactone <=> 2,3,5-Trichloromaleylacetate. 2,3,5-Trichlorodienelactone + H2O <=> 2,3,5-Trichloromaleylacetate (R09136, EC 3.1.1.45). Catalysed by carboxymethylenebutenolidase: CP966_15980, CP966_34240.
* 3-Chloro-2-methyldienelactone <=> 3-Chloro-2-methylmaleylacetate. 3-Chloro-2-methyldienelactone + H2O <=> 3-Chloro-2-methylmaleylacetate (R09220, EC 3.1.1.45). Catalysed by carboxymethylenebutenolidase: CP966_15980, CP966_34240.
* 2-Chloro-5-methyl-cis-dienelactone <=> 2-Chloro-5-methylmaleylacetate. 2-Chloro-5-methyl-cis-dienelactone + H2O <=> 2-Chloro-5-methylmaleylacetate (R09222, EC 3.1.1.45). Catalysed by carboxymethylenebutenolidase: CP966_15980, CP966_34240.
* 1D-chiro-Inositol <=> 1-Keto-D-chiro-inositol. 1D-chiro-Inositol + NAD+ <=> 1-Keto-D-chiro-inositol + NADH + H+ (R09951, EC 1.1.1.369). Catalysed by myo-inositol 2-dehydrogenase / D-chiro-inositol 1-dehydrogenase: CP966_01270, CP966_29420, CP966_31425.
* Methanesulfonic acid <=> Sulfite. Methanesulfonic acid + Reduced FMN + Oxygen <=> FMN + Sulfite + H2O + Formaldehyde (R10206, EC 1.14.14.34, 1.14.14.5). Catalysed by FMN reductase: ssuE (CP966_01130), CP966_20970; alkanesulfonate monooxygenase: CP966_01120.
* 3,24-Dioxocholest-4-en-26-oyl-CoA <=> 3-Oxochol-4-en-24-oyl-CoA. 3,24-Dioxocholest-4-en-26-oyl-CoA + CoA <=> 3-Oxochol-4-en-24-oyl-CoA + Propanoyl-CoA (R13467, EC 2.3.1.16). Catalysed by acetyl-CoA acyltransferase: CP966_04875, CP966_28075.
* 3,22-Dioxochol-4-en-24-oyl-CoA <=> 3-Oxopregnene-20-carboxyl-CoA. 3,22-Dioxochol-4-en-24-oyl-CoA + CoA <=> 3-Oxopregnene-20-carboxyl-CoA + Acetyl-CoA (R13471, EC 2.3.1.16). Catalysed by acetyl-CoA acyltransferase: CP966_04875, CP966_28075.
* 3-Oxo-4,17-pregnadiene-20-carboxyl-CoA <=> 17-Hydroxy-3-oxo-4-pregnene-20-carboxyl-CoA. 3-Oxo-4,17-pregnadiene-20-carboxyl-CoA + H2O <=> 17-Hydroxy-3-oxo-4-pregnene-20-carboxyl-CoA (R13473, EC 4.2.1.-). Catalysed by 3-oxo-4,17-pregnadiene-20-carboxyl-CoA hydratase alpha subunit: CP966_17770; 3-oxo-4,17-pregnadiene-20-carboxyl-CoA hydratase beta subunit: CP966_17765.
* 17-Hydroxy-3-oxo-4-pregnene-20-carboxyl-CoA <=> Androstenedione. 17-Hydroxy-3-oxo-4-pregnene-20-carboxyl-CoA <=> Androstenedione + Propanoyl-CoA (R13474, EC 4.1.3.-). Catalysed by 17-hydroxy-3-oxo-4-pregnene-20-carboxyl-CoA lyase: CP966_17760.
* 3-[(3aS,4S,5R,7aS)-5-Hydroxy-7a-methyl-1-oxooctahydro-1H-inden-4-yl]-3-oxopropanoyl-CoA <=> (3aS,4S,5R,7aS)-5-Hydroxy-7a-methyl-1-oxooctahydro-1H-indene-4-carboxyl-CoA + Acetyl-CoA. 3-[(3aS,4S,5R,7aS)-5-Hydroxy-7a-methyl-1-oxooctahydro-1H-inden-4-yl]-3-oxopropanoyl-CoA + CoA <=> (3aS,4S,5R,7aS)-5-Hydroxy-7a-methyl-1-oxooctahydro-1H-indene-4-carboxyl-CoA + Acetyl-CoA (R13479, EC 2.3.1.16). Catalysed by acetyl-CoA acyltransferase: CP966_04875, CP966_28075.
* 9-Carboxy-6-methyl-3,7-dioxononanoyl-CoA <=> 7-Carboxy-4-methyl-5-oxoheptanoyl-CoA. 9-Carboxy-6-methyl-3,7-dioxononanoyl-CoA + CoA <=> 7-Carboxy-4-methyl-5-oxoheptanoyl-CoA + Acetyl-CoA (R13483, EC 2.3.1.16). Catalysed by acetyl-CoA acyltransferase: CP966_04875, CP966_28075.
* Guanidine <=> Carboxyguanidine. ATP + Guanidine + HCO3- <=> ADP + Orthophosphate + Carboxyguanidine (R13626, EC 6.3.4.26). Catalysed by urea/guanidine carboxylase: CP966_06585.

## Other genes on the map
* sfnG (CP966_01140): dimethyl sulfone monooxygenase SfnG [K17228; EC 1.14.14.35]

## Modules complete in this genome
* Ectoine biosynthesis, aspartate => ectoine (M00033)
* Pentose phosphate pathway (Pentose phosphate cycle) (M00004)
* Pentose phosphate pathway, oxidative phase, glucose-6P => ribulose-5P (M00006)
* Pentose phosphate pathway, non-oxidative phase, fructose-6P => ribose-5P (M00007)
* Assimilatory sulfate reduction, sulfate => H2S (M00176)
* Phosphate acetyltransferase-acetate kinase pathway, acetyl-CoA => acetate (M00579)
* CAM (Crassulacean acid metabolism), dark (M00168)
